One subsystem of KBase model GCF_000953635.1, a genome-scale metabolic model of Legionella micdadei: 11 reactions and 11 genes.
The model file names no subsystems; reactions are grouped by the subsystem or pathway that their identifiers have in BiGG, VMH, KEGG or MetaCyc, so a group may be only a fragment of its pathway.

reaction | equation | compartment | EC | gene rule | PMID
(S)-malate:NAD+ oxidoreductase | NAD + L-Malate <-> NADH + Oxaloacetate + H+ | cytosol | 1.1.1.299, 1.1.1.37 | LMI_RS03640 | -
acetyl-CoA:oxaloacetate C-acetyltransferase (thioester-hydrolysing) | H2O + Acetyl-CoA + Oxaloacetate -> CoA + H+ + Citrate | cytosol | 2.3.3.1, 2.3.3.16, 2.3.3.3 | LMI_RS08435 | -
citrate hydro-lyase (cis-aconitate-forming) | Citrate <-> H2O + cis-Aconitate | cytosol | 4.2.1.3, 4.2.1.4 | LMI_RS07295 and LMI_RS08705 | -
isocitrate hydro-lyase (cis-aconitate-forming) | Isocitrate <-> H2O + cis-Aconitate | cytosol | 4.2.1.3 | LMI_RS07295 and LMI_RS08705 | -
Succinate:CoA ligase (ADP-forming) | ATP + CoA + Succinate <-> ADP + Phosphate + Succinyl-CoA | cytosol | 6.2.1.5 | LMI_RS01340 and LMI_RS01345 | -
succinyl-CoA:enzyme N6-(dihydrolipoyl)lysine S-succinyltransferase | Succinyl-CoA + Dihydrolipoamide <-> CoA + S-Succinyldihydrolipoamide | cytosol | 2.3.1.61 | LMI_RS01335 | -
3-Carboxy-1-hydroxypropyl-ThPP:lipoamde | Lipoamide + 3-Carboxy-1-hydroxypropyl-ThPP <-> TPP + S-Succinyldihydrolipoamide | cytosol | 1.2.4.2 | LMI_RS01330 | -
2-Oxoglutarate:Thiamin diphosphate 2-oxidoreductase(decarboxylating | 2-Oxoglutarate + TPP + H+ -> CO2 + 3-Carboxy-1-hydroxypropyl-ThPP | cytosol | 1.2.4.2 | LMI_RS01330 | -
(S)-malate hydro-lyase (fumarate-forming) | L-Malate <-> H2O + Fumarate | cytosol | 4.2.1.2 | LMI_RS14555 and LMI_RS13995 | -
Isocitrate:NADP+ oxidoreductase (decarboxylating) | NADP + Isocitrate <-> NADPH + H+ + Oxalosuccinate | cytosol | 1.1.1.42 | LMI_RS09625 | -
oxalosuccinate carboxy-lyase (2-oxoglutarate-forming) | H+ + Oxalosuccinate -> CO2 + 2-Oxoglutarate | cytosol | 1.1.1.42, 4.1.1.- | LMI_RS09625 | -

Genes: LMI_RS09625, LMI_RS01330, LMI_RS01335, LMI_RS03640, LMI_RS01340, LMI_RS01345, LMI_RS14555, LMI_RS13995, LMI_RS07295, LMI_RS08705, LMI_RS08435

Subsystem: Citrate cycle (TCA cycle)